Metabolic pathways - Sporosarcina sp. ANT_H38 (part 2 of 5)
KEGG pathway spoh01100
Organism: Sporosarcina sp. ANT_H38 (Prokaryotes > Bacteria > Bacilli > Sporosarcina)
Projected from a reference pathway through KEGG orthologs, so not all of it need apply to this organism.
Only part of this genome's gene assignments is listed here.

## Riboflavin biosynthesis, plants and bacteria, GTP => riboflavin/FMN/FAD (module M00125, complete in this genome)
6. 5-Amino-6-(1-D-ribitylamino)uracil + L-3,4-Dihydroxybutan-2-one 4-phosphate <=> 6,7-Dimethyl-8-(D-ribityl)lumazine. 5-Amino-6-(1-D-ribitylamino)uracil + L-3,4-Dihydroxybutan-2-one 4-phosphate <=> 6,7-Dimethyl-8-(D-ribityl)lumazine + 2 H2O + Orthophosphate (R04457, EC 2.5.1.78). Catalysed by 6,7-dimethyl-8-ribityllumazine synthase: ribE (GGGNBK_16520).
7. 6,7-Dimethyl-8-(D-ribityl)lumazine <=> Riboflavin. 2 6,7-Dimethyl-8-(D-ribityl)lumazine <=> Riboflavin + 5-Amino-6-(1-D-ribitylamino)uracil (R00066, EC 2.5.1.9). Catalysed by riboflavin synthase: ribE (GGGNBK_16530).
8. Riboflavin <=> FMN. Reaction R00549.
9. FMN <=> FAD. Reaction R00161.

## UDP-MurNAc biosynthesis, Fru-6P => UDP-MurNAc (module M00995, complete in this genome)
1. D-Fructose 6-phosphate <=> D-Glucosamine 6-phosphate. L-Glutamine + D-Fructose 6-phosphate <=> L-Glutamate + D-Glucosamine 6-phosphate (R00768, EC 2.6.1.16). Catalysed by glutamine---fructose-6-phosphate transaminase (isomerizing): glmS (GGGNBK_12860).
2. D-Glucosamine 6-phosphate <=> alpha-D-Glucosamine 1-phosphate. alpha-D-Glucosamine 1-phosphate <=> D-Glucosamine 6-phosphate (R02060, EC 5.4.2.10). Catalysed by phosphoglucosamine mutase: glmM (GGGNBK_22745).
3. alpha-D-Glucosamine 1-phosphate <=> N-Acetyl-alpha-D-glucosamine 1-phosphate. Acetyl-CoA + alpha-D-Glucosamine 1-phosphate <=> CoA + N-Acetyl-alpha-D-glucosamine 1-phosphate (R05332, EC 2.3.1.157). Catalysed by bifunctional UDP-N-acetylglucosamine pyrophosphorylase / glucosamine-1-phosphate N-acetyltransferase: glmU (GGGNBK_01620).
4. N-Acetyl-alpha-D-glucosamine 1-phosphate <=> UDP-N-acetyl-alpha-D-glucosamine. UTP + N-Acetyl-alpha-D-glucosamine 1-phosphate <=> Diphosphate + UDP-N-acetyl-alpha-D-glucosamine (R00416, EC 2.7.7.23). Catalysed by bifunctional UDP-N-acetylglucosamine pyrophosphorylase / glucosamine-1-phosphate N-acetyltransferase: glmU.
5. UDP-N-acetyl-alpha-D-glucosamine <=> UDP-N-acetyl-3-(1-carboxyvinyl)-D-glucosamine. Phosphoenolpyruvate + UDP-N-acetyl-alpha-D-glucosamine <=> UDP-N-acetyl-3-(1-carboxyvinyl)-D-glucosamine + Orthophosphate (R00660, EC 2.5.1.7). Catalysed by UDP-N-acetylglucosamine 1-carboxyvinyltransferase: murA (GGGNBK_03715), murA (GGGNBK_03855).
6. UDP-N-acetyl-3-(1-carboxyvinyl)-D-glucosamine <=> UDP-N-acetylmuramate. UDP-N-acetylmuramate + NAD+ <=> UDP-N-acetyl-3-(1-carboxyvinyl)-D-glucosamine + NADH + H+ (R03191, EC 1.3.1.98). Catalysed by UDP-N-acetylmuramate dehydrogenase: murB (GGGNBK_22075). Alternatively: UDP-N-acetylmuramate + NADP+ <=> UDP-N-acetyl-3-(1-carboxyvinyl)-D-glucosamine + NADPH + H+ (R03192, EC 1.3.1.98). Catalysed by UDP-N-acetylmuramate dehydrogenase: murB.

## Shikimate pathway, phosphoenolpyruvate + erythrose-4P => chorismate (module M00022, complete in this genome)
1. Phosphoenolpyruvate + D-Erythrose 4-phosphate <=> 2-Dehydro-3-deoxy-D-arabino-heptonate 7-phosphate. Phosphoenolpyruvate + D-Erythrose 4-phosphate + H2O <=> 2-Dehydro-3-deoxy-D-arabino-heptonate 7-phosphate + Orthophosphate (R01826, EC 2.5.1.54). Catalysed by 3-deoxy-7-phosphoheptulonate synthase / chorismate mutase: aroGA (GGGNBK_15930).
2. 2-Dehydro-3-deoxy-D-arabino-heptonate 7-phosphate <=> 3-Dehydroquinate. 2-Dehydro-3-deoxy-D-arabino-heptonate 7-phosphate <=> 3-Dehydroquinate + Orthophosphate (R03083, EC 4.2.3.4). Catalysed by 3-dehydroquinate synthase: aroB (GGGNBK_09960).
3. 3-Dehydroquinate <=> 3-Dehydroshikimate. 3-Dehydroquinate <=> 3-Dehydroshikimate + H2O (R03084, EC 4.2.1.10). Catalysed by 3-dehydroquinate dehydratase II: aroQ (GGGNBK_10555).
4. 3-Dehydroshikimate <=> Shikimate. Reaction R02413.
5. Shikimate <=> Shikimate 3-phosphate. ATP + Shikimate <=> ADP + Shikimate 3-phosphate (R02412, EC 2.7.1.71). Catalysed by shikimate kinase: aroK (GGGNBK_10430).
6. Shikimate 3-phosphate <=> 5-O-(1-Carboxyvinyl)-3-phosphoshikimate. Phosphoenolpyruvate + Shikimate 3-phosphate <=> Orthophosphate + 5-O-(1-Carboxyvinyl)-3-phosphoshikimate (R03460, EC 2.5.1.19). Catalysed by 3-phosphoshikimate 1-carboxyvinyltransferase: aroA (GGGNBK_09980), aroA (GGGNBK_12550).
7. 5-O-(1-Carboxyvinyl)-3-phosphoshikimate <=> Chorismate. 5-O-(1-Carboxyvinyl)-3-phosphoshikimate <=> Chorismate + Orthophosphate (R01714, EC 4.2.3.5). Catalysed by chorismate synthase: aroC (GGGNBK_09955).

## Glyoxylate cycle (module M00012, complete in this genome)
1. Acetyl-CoA + Oxaloacetate <=> Citrate. Reaction R00351 (GGGNBK_06170, citZ), as in step 1 of module M00009.
2. Citrate <=> cis-Aconitate. Reaction R01325 (acnA), as in step 2 of module M00009.
3. cis-Aconitate <=> Isocitrate. Reaction R01900 (acnA), as in step 2 of module M00009.
4. Isocitrate <=> Glyoxylate. Isocitrate <=> Succinate + Glyoxylate (R00479, EC 4.1.3.1). Catalysed by isocitrate/methylisocitrate lyase: aceA (GGGNBK_05755).
5. Acetyl-CoA + Glyoxylate <=> (S)-Malate. (S)-Malate + CoA <=> Acetyl-CoA + H2O + Glyoxylate (R00472, EC 2.3.3.9). Catalysed by malate synthase: aceB (GGGNBK_05760), GGGNBK_13535.
6. (S)-Malate <=> Oxaloacetate. Reaction R00342 (mdh), as in step 10 of module M00009.

## Guanine ribonucleotide biosynthesis, IMP => GDP,GTP (module M00050, complete in this genome)
1. IMP <=> Xanthosine 5'-phosphate. IMP + NAD+ + H2O <=> Xanthosine 5'-phosphate + NADH + H+ (R01130, EC 1.1.1.205). Catalysed by IMP dehydrogenase: guaB (GGGNBK_01370).
2. Xanthosine 5'-phosphate <=> GMP. ATP + Xanthosine 5'-phosphate + Ammonia <=> AMP + Diphosphate + GMP (R01230, EC 6.3.5.2). Catalysed by GMP synthase (glutamine-hydrolysing): guaA (GGGNBK_20960). Alternatively: ATP + Xanthosine 5'-phosphate + L-Glutamine + H2O <=> AMP + Diphosphate + GMP + L-Glutamate (R01231, EC 6.3.5.2). Catalysed by GMP synthase (glutamine-hydrolysing): guaA.
3. GMP <=> GDP. ATP + GMP <=> ADP + GDP (R00332, EC 2.7.4.8). Catalysed by guanylate kinase: gmk (GGGNBK_07550).
4. GDP <=> GTP. ATP + GDP <=> ADP + GTP (R00330, EC 2.7.4.6). Catalysed by nucleoside-diphosphate kinase: ndk.

## Pyrimidine ribonucleotide biosynthesis, UMP => UDP/UTP,CDP/CTP (module M00052, complete in this genome)
1. UMP <=> UDP. ATP + UMP <=> ADP + UDP (R00158, EC 2.7.4.22). Catalysed by uridylate kinase: pyrH (GGGNBK_07985).
2. UDP <=> UTP. ATP + UDP <=> ADP + UTP (R00156, EC 2.7.4.6). Catalysed by nucleoside-diphosphate kinase: ndk.
3. UTP <=> CTP. ATP + UTP + Ammonia <=> ADP + Orthophosphate + CTP (R00571, EC 6.3.4.2). Catalysed by CTP synthase: pyrG (GGGNBK_03690). Alternatively: ATP + UTP + L-Glutamine + H2O <=> ADP + Orthophosphate + CTP + L-Glutamate (R00573, EC 6.3.4.2). Catalysed by CTP synthase: pyrG.
4. CTP <=> CDP. ATP + CDP <=> ADP + CTP (R00570, EC 2.7.4.6). Catalysed by nucleoside-diphosphate kinase: ndk.

## Pentose phosphate pathway, non-oxidative phase, fructose-6P => ribose-5P (module M00007, complete in this genome)
1. D-Fructose 6-phosphate + D-Glyceraldehyde 3-phosphate <=> D-Erythrose 4-phosphate + D-Xylulose 5-phosphate (R01067, EC 2.2.1.1). Catalysed by transketolase: tkt (GGGNBK_08275).
2. D-Erythrose 4-phosphate + D-Fructose 6-phosphate <=> Sedoheptulose 7-phosphate + D-Glyceraldehyde 3-phosphate. Sedoheptulose 7-phosphate + D-Glyceraldehyde 3-phosphate <=> D-Erythrose 4-phosphate + D-Fructose 6-phosphate (R08575, EC 2.2.1.2). Catalysed by transaldolase: fsa (GGGNBK_03710).
3. Sedoheptulose 7-phosphate + D-Glyceraldehyde 3-phosphate <=> D-Ribose 5-phosphate + D-Xylulose 5-phosphate (R01641, EC 2.2.1.1). Catalysed by transketolase: tkt.
4. D-Xylulose 5-phosphate <=> D-Ribulose 5-phosphate. D-Ribulose 5-phosphate <=> D-Xylulose 5-phosphate (R01529, EC 5.1.3.1). Catalysed by ribulose-phosphate 3-epimerase: rpe (GGGNBK_07600).
5. D-Ribulose 5-phosphate <=> D-Ribose 5-phosphate. D-Ribose 5-phosphate <=> D-Ribulose 5-phosphate (R01056, EC 5.3.1.6). Catalysed by ribose 5-phosphate isomerase B: rpiB (GGGNBK_03775).

## Polyamine biosynthesis, arginine => agmatine => putrescine => spermidine (module M00133, complete in this genome)
1. L-Arginine <=> Agmatine. L-Arginine <=> Agmatine + CO2 (R00566, EC 4.1.1.19). Catalysed by arginine decarboxylase: ldcC (GGGNBK_12945).
2. Agmatine <=> Putrescine. Agmatine + H2O <=> Putrescine + Urea (R01157, EC 3.5.3.11). Catalysed by agmatinase: speB (GGGNBK_08860), speB (GGGNBK_12955).
3. New starting compound: S-Adenosyl-L-methionine <=> S-Adenosylmethioninamine. S-Adenosyl-L-methionine + H+ <=> S-Adenosylmethioninamine + CO2 (R00178, EC 4.1.1.50). Catalysed by S-adenosylmethionine decarboxylase: speD (GGGNBK_12940).
4. S-Adenosylmethioninamine + Putrescine <=> Spermidine. S-Adenosylmethioninamine + Putrescine <=> 5'-Methylthioadenosine + Spermidine (R01920, EC 2.5.1.16). Catalysed by spermidine synthase: speE (GGGNBK_12950).

## C1-unit interconversion, prokaryotes (module M00140, complete in this genome)
1. Tetrahydrofolate <=> 5,10-Methylenetetrahydrofolate. 5,10-Methylenetetrahydrofolate + Glycine + H2O <=> Tetrahydrofolate + L-Serine (R00945, EC 2.1.2.1). Catalysed by glycine hydroxymethyltransferase: glyA (GGGNBK_03785).
2. 5,10-Methylenetetrahydrofolate <=> 5,10-Methenyltetrahydrofolate. 5,10-Methylenetetrahydrofolate + NADP+ <=> 5,10-Methenyltetrahydrofolate + NADPH (R01220, EC 1.5.1.5). Catalysed by methylenetetrahydrofolate dehydrogenase (NADP+) / methenyltetrahydrofolate cyclohydrolase: folD (GGGNBK_10615).
3. 5,10-Methenyltetrahydrofolate <=> 10-Formyltetrahydrofolate. 5,10-Methenyltetrahydrofolate + H2O <=> 10-Formyltetrahydrofolate + H+ (R01655, EC 3.5.4.9). Catalysed by methylenetetrahydrofolate dehydrogenase (NADP+) / methenyltetrahydrofolate cyclohydrolase: folD.
4. 10-Formyltetrahydrofolate <=> Tetrahydrofolate. Tetrahydrofolate + Formate + ATP <=> ADP + Orthophosphate + 10-Formyltetrahydrofolate (R00943, EC 6.3.4.3). Catalysed by formate--tetrahydrofolate ligase: mIS1 (GGGNBK_15530).

## Histidine degradation, histidine => N-formiminoglutamate => glutamate (module M00045, complete in this genome)
1. L-Histidine <=> Urocanate. L-Histidine <=> Urocanate + Ammonia (R01168, EC 4.3.1.3). Catalysed by histidine ammonia-lyase: hutH (GGGNBK_19185).
2. Urocanate <=> 4-Imidazolone-5-propanoate. 4-Imidazolone-5-propanoate <=> Urocanate + H2O (R02914, EC 4.2.1.49). Catalysed by urocanate hydratase: hutU (GGGNBK_05435), hutU (GGGNBK_19195).
3. 4-Imidazolone-5-propanoate <=> N-Formimino-L-glutamate. 4-Imidazolone-5-propanoate + H2O <=> N-Formimino-L-glutamate (R02288, EC 3.5.2.7). Catalysed by imidazolonepropionase: hutI (GGGNBK_05440), hutI (GGGNBK_19190).
4. N-Formimino-L-glutamate <=> N-Formyl-L-glutamate. Reaction R02286.
5. N-Formyl-L-glutamate <=> L-Glutamate. Reaction R00525.
- Alternative to steps 4-5: N-Formimino-L-glutamate <=> L-Glutamate. N-Formimino-L-glutamate + H2O <=> L-Glutamate + Formamide (R02285, EC 3.5.3.8). Catalysed by formiminoglutamase: hutG (GGGNBK_03140).

## Pantothenate biosynthesis, valine/L-aspartate => pantothenate (module M00119, complete in this genome)
1. L-Valine <=> 3-Methyl-2-oxobutanoic acid. Reaction R01214 (ilvE), as in step 5 of module M00019.
2. 3-Methyl-2-oxobutanoic acid <=> 2-Dehydropantoate. 5,10-Methylenetetrahydrofolate + 3-Methyl-2-oxobutanoic acid + H2O <=> Tetrahydrofolate + 2-Dehydropantoate (R01226, EC 2.1.2.11). Catalysed by 3-methyl-2-oxobutanoate hydroxymethyltransferase: panB (GGGNBK_10055).
3. 2-Dehydropantoate <=> (R)-Pantoate. Reaction R02472.
4. New starting compound: L-Aspartate <=> beta-Alanine. L-Aspartate <=> beta-Alanine + CO2 (R00489, EC 4.1.1.11). Catalysed by aspartate 1-decarboxylase: panD (GGGNBK_10065).
5. (R)-Pantoate + beta-Alanine <=> Pantothenate. ATP + (R)-Pantoate + beta-Alanine <=> AMP + Diphosphate + Pantothenate (R02473, EC 6.3.2.1). Catalysed by pantoate--beta-alanine ligase: panC (GGGNBK_10060).

## Assimilatory sulfate reduction, sulfate => H2S (module M00176, complete in this genome)
1. Sulfate <=> Adenylyl sulfate. ATP + Sulfate <=> Diphosphate + Adenylyl sulfate (R00529, EC 2.7.7.4). Catalysed by sulfate adenylyltransferase: mET3 (GGGNBK_11120).
2. Adenylyl sulfate <=> 3'-Phosphoadenylyl sulfate. ATP + Adenylyl sulfate <=> ADP + 3'-Phosphoadenylyl sulfate (R00509, EC 2.7.1.25). Catalysed by adenylylsulfate kinase: cysC (GGGNBK_11110).
3. 3'-Phosphoadenylyl sulfate <=> Sulfite. Thioredoxin + 3'-Phosphoadenylyl sulfate <=> Thioredoxin disulfide + Sulfite + Adenosine 3',5'-bisphosphate (R02021, EC 1.8.4.8). Catalysed by phosphoadenosine phosphosulfate reductase: cysD (GGGNBK_11115).
4. Sulfite <=> Hydrogen sulfide. Hydrogen sulfide + 3 NADP+ + 3 H2O <=> Sulfite + 3 NADPH + 3 H+ (R00858, EC 1.8.1.2). Catalysed by sulfite reductase (NADPH) flavoprotein alpha-component: cysJ (GGGNBK_11140); sulfite reductase (NADPH) hemoprotein beta-component: cysI (GGGNBK_11145).

## Proline metabolism (module M00972, complete in this genome)
1. L-Ornithine <=> L-Glutamate 5-semialdehyde. L-Ornithine + 2-Oxoglutarate <=> L-Glutamate 5-semialdehyde + L-Glutamate (R00667, EC 2.6.1.13). Catalysed by ornithine--oxo-acid transaminase: argD (GGGNBK_18040).
2. L-Glutamate 5-semialdehyde <=> (S)-1-Pyrroline-5-carboxylate. L-Glutamate 5-semialdehyde <=> (S)-1-Pyrroline-5-carboxylate + H2O (R03314). Non-enzymatic.
3. (S)-1-Pyrroline-5-carboxylate <=> L-Proline. L-Proline + NAD+ <=> (S)-1-Pyrroline-5-carboxylate + NADH + H+ (R01248, EC 1.5.1.2). Catalysed by pyrroline-5-carboxylate reductase: proC (GGGNBK_12575). Alternatively: L-Proline + NADP+ <=> (S)-1-Pyrroline-5-carboxylate + NADPH + H+ (R01251, EC 1.5.1.2). Catalysed by pyrroline-5-carboxylate reductase: proC.
4. L-Proline <=> (S)-1-Pyrroline-5-carboxylate. L-Proline + Quinone <=> (S)-1-Pyrroline-5-carboxylate + Hydroquinone (R01253, EC 1.5.5.2). Catalysed by proline dehydrogenase: putA (GGGNBK_11280).

## C10-C20 isoprenoid biosynthesis, bacteria (module M00364, complete in this genome)
1. Dimethylallyl diphosphate + Isopentenyl diphosphate <=> Geranyl diphosphate. Dimethylallyl diphosphate + Isopentenyl diphosphate <=> Diphosphate + Geranyl diphosphate (R01658, EC 2.5.1.1). Catalysed by geranylgeranyl diphosphate synthase, type II: ispA (GGGNBK_10630).
2. Geranyl diphosphate + Isopentenyl diphosphate <=> trans,trans-Farnesyl diphosphate. Geranyl diphosphate + Isopentenyl diphosphate <=> Diphosphate + trans,trans-Farnesyl diphosphate (R02003, EC 2.5.1.10). Catalysed by geranylgeranyl diphosphate synthase, type II: ispA.
3. trans,trans-Farnesyl diphosphate + Isopentenyl diphosphate <=> Geranylgeranyl diphosphate. trans,trans-Farnesyl diphosphate + Isopentenyl diphosphate <=> Diphosphate + Geranylgeranyl diphosphate (R02061, EC 2.5.1.29). Catalysed by geranylgeranyl diphosphate synthase, type II: ispA.

## Ornithine biosynthesis, glutamate => ornithine (module M00028, complete in this genome)
1. L-Glutamate <=> N-Acetyl-L-glutamate. Reaction R00259.
2. N-Acetyl-L-glutamate <=> N-Acetyl-L-glutamate 5-phosphate. ATP + N-Acetyl-L-glutamate <=> ADP + N-Acetyl-L-glutamate 5-phosphate (R02649, EC 2.7.2.8). Catalysed by acetylglutamate kinase: argB (GGGNBK_17405).
3. N-Acetyl-L-glutamate 5-phosphate <=> N-Acetyl-L-glutamate 5-semialdehyde. N-Acetyl-L-glutamate 5-semialdehyde + Orthophosphate + NADP+ <=> N-Acetyl-L-glutamate 5-phosphate + NADPH + H+ (R03443, EC 1.2.1.38). Catalysed by N-acetyl-gamma-glutamyl-phosphate reductase: argC (GGGNBK_17415).
4. N-Acetyl-L-glutamate 5-semialdehyde <=> N-Acetylornithine. N-Acetylornithine + 2-Oxoglutarate <=> N-Acetyl-L-glutamate 5-semialdehyde + L-Glutamate (R02283, EC 2.6.1.11). Catalysed by acetylornithine/N-succinyldiaminopimelate aminotransferase: argD (GGGNBK_17400).
5. N-Acetylornithine <=> L-Ornithine. Reaction R00669 or R02282.

## Coenzyme A biosynthesis, pantothenate => CoA (module M00120, complete in this genome)
1. Pantothenate <=> D-4'-Phosphopantothenate. ATP + Pantothenate <=> ADP + D-4'-Phosphopantothenate (R03018, EC 2.7.1.33). Catalysed by type III pantothenate kinase: coaX (GGGNBK_01915).
2. D-4'-Phosphopantothenate <=> (R)-4'-Phosphopantothenoyl-L-cysteine. Reaction R04230 or R04231.
3. (R)-4'-Phosphopantothenoyl-L-cysteine <=> Pantetheine 4'-phosphate. Reaction R03269.
4. Pantetheine 4'-phosphate <=> Dephospho-CoA. ATP + Pantetheine 4'-phosphate <=> Diphosphate + Dephospho-CoA (R03035, EC 2.7.7.3). Catalysed by pantetheine-phosphate adenylyltransferase: coaD (GGGNBK_07230).
5. Dephospho-CoA <=> CoA. ATP + Dephospho-CoA <=> ADP + CoA (R00130, EC 2.7.1.24). Catalysed by dephospho-CoA kinase: coaE (GGGNBK_15635).

## Leucine biosynthesis, 2-oxoisovalerate => 2-oxoisocaproate (module M00432, complete in this genome)
1. 3-Methyl-2-oxobutanoic acid + Acetyl-CoA <=> alpha-Isopropylmalate. alpha-Isopropylmalate + CoA <=> Acetyl-CoA + 3-Methyl-2-oxobutanoic acid + H2O (R01213, EC 2.3.3.13). Catalysed by 2-isopropylmalate synthase: leuA (GGGNBK_05685).
2. alpha-Isopropylmalate => (2R,3S)-3-Isopropylmalate. alpha-Isopropylmalate <=> 2-Isopropylmaleate + H2O (R03968, EC 4.2.1.33). Catalysed by 3-isopropylmalate/(R)-2-methylmalate dehydratase large subunit: leuC (GGGNBK_05695); 3-isopropylmalate/(R)-2-methylmalate dehydratase small subunit: leuD (GGGNBK_05700). Then: (2R,3S)-3-Isopropylmalate <=> 2-Isopropylmaleate + H2O (R04001, EC 4.2.1.33). Catalysed by 3-isopropylmalate/(R)-2-methylmalate dehydratase large subunit: leuC; 3-isopropylmalate/(R)-2-methylmalate dehydratase small subunit: leuD.
3. (2R,3S)-3-Isopropylmalate <=> 4-Methyl-2-oxopentanoate. Reaction R04426 then R01652.

## Phosphatidylethanolamine (PE) biosynthesis, PA => PS => PE (module M00093, complete in this genome)
1. Phosphatidate <=> CDP-diacylglycerol. CTP + Phosphatidate <=> Diphosphate + CDP-diacylglycerol (R01799, EC 2.7.7.41). Catalysed by phosphatidate cytidylyltransferase: GGGNBK_08000.
2. CDP-diacylglycerol <=> Phosphatidylserine. CDP-diacylglycerol + L-Serine <=> CMP + Phosphatidylserine (R01800, EC 2.7.8.8). Catalysed by CDP-diacylglycerol---serine O-phosphatidyltransferase: pssA (GGGNBK_17260).
3. Phosphatidylserine <=> Phosphatidylethanolamine. Phosphatidylserine <=> Phosphatidylethanolamine + CO2 (R02055, EC 4.1.1.65). Catalysed by phosphatidylserine decarboxylase: asd (GGGNBK_17265).

## Arginine biosynthesis, ornithine => arginine (module M00844, complete in this genome)
1. Carbamoyl phosphate + L-Ornithine <=> L-Citrulline. Carbamoyl phosphate + L-Ornithine <=> Orthophosphate + L-Citrulline (R01398, EC 2.1.3.3). Catalysed by ornithine carbamoyltransferase: argF (GGGNBK_15265).
2. L-Citrulline + L-Aspartate <=> N-(L-Arginino)succinate. ATP + L-Citrulline + L-Aspartate <=> AMP + Diphosphate + N-(L-Arginino)succinate (R01954, EC 6.3.4.5). Catalysed by argininosuccinate synthase: argG (GGGNBK_16760).
3. N-(L-Arginino)succinate <=> L-Arginine + Fumarate. N-(L-Arginino)succinate <=> Fumarate + L-Arginine (R01086, EC 4.3.2.1). Catalysed by argininosuccinate lyase: argH (GGGNBK_05615), argH (GGGNBK_17425).

## Glycogen biosynthesis, glucose-1P => glycogen/starch (module M00854, complete in this genome)
1. D-Glucose 1-phosphate <=> UDP-glucose. Reaction R00289.
2. UDP-glucose <=> Amylose. Reaction R00292.
3. From the substrate of step 1: D-Glucose 1-phosphate <=> ADP-glucose. ATP + D-Glucose 1-phosphate <=> Diphosphate + ADP-glucose (R00948, EC 2.7.7.27). Catalysed by glucose-1-phosphate adenylyltransferase: glgC (GGGNBK_05800), glgD (GGGNBK_05810).
4. ADP-glucose <=> Amylose. ADP-glucose + Amylose <=> ADP + Amylose (R02421, EC 2.4.1.21). Catalysed by starch synthase: glgA (GGGNBK_05815).
5. Amylose <=> Starch (R02110, EC 2.4.1.18). Catalysed by 1,4-alpha-glucan branching enzyme: glgB (GGGNBK_05795).

## dTDP-D-Fuc4NAc biosynthesis, Glc-1P => dTDP-D-Fuc4NAc (module M01025, complete in this genome)
1. D-Glucose 1-phosphate <=> dTDP-glucose. dTTP + D-Glucose 1-phosphate <=> Diphosphate + dTDP-glucose (R02328, EC 2.7.7.24). Catalysed by glucose-1-phosphate thymidylyltransferase: rfbA (GGGNBK_04505), rfbA (GGGNBK_19245).
2. dTDP-glucose <=> dTDP-4-oxo-6-deoxy-D-glucose. dTDP-glucose <=> dTDP-4-oxo-6-deoxy-D-glucose + H2O (R06513, EC 4.2.1.46). Catalysed by dTDP-glucose 4,6-dehydratase: rfbB (GGGNBK_04510), rfbB (GGGNBK_19240).
3. dTDP-4-oxo-6-deoxy-D-glucose <=> dTDP-4-amino-4,6-dideoxy-D-galactose. dTDP-4-amino-4,6-dideoxy-D-galactose + 2-Oxoglutarate <=> dTDP-4-oxo-6-deoxy-D-glucose + L-Glutamate (R04438, EC 2.6.1.59). Catalysed by dTDP-4-amino-4,6-dideoxygalactose transaminase: rffA (GGGNBK_04490).
4. dTDP-4-amino-4,6-dideoxy-D-galactose <=> dTDP-4-acetamido-4,6-dideoxy-alpha-D-galactose. Reaction R10142.

## Cysteine biosynthesis, serine => cysteine (module M00021, complete in this genome)
1. L-Serine <=> O-Acetyl-L-serine. L-Serine + Acetyl-CoA <=> O-Acetyl-L-serine + CoA (R00586, EC 2.3.1.30). Catalysed by serine O-acetyltransferase: cysE (GGGNBK_00070).
2. O-Acetyl-L-serine + Hydrogen sulfide <=> L-Cysteine. O-Acetyl-L-serine + Hydrogen sulfide <=> L-Cysteine + Acetate (R00897, EC 2.5.1.47). Catalysed by cysteine synthase: cysK (GGGNBK_01930), cysK (GGGNBK_11155).

## Phosphate acetyltransferase-acetate kinase pathway, acetyl-CoA => acetate (module M00579, complete in this genome)
1. Acetyl-CoA <=> Acetyl phosphate. Acetyl-CoA + Orthophosphate <=> CoA + Acetyl phosphate (R00230, EC 2.3.1.8). Catalysed by phosphate acetyltransferase: pta (GGGNBK_03505).
2. Acetyl phosphate <=> Acetate. ATP + Acetate <=> ADP + Acetyl phosphate (R00315, EC 2.7.2.1). Catalysed by acetate kinase: ackA (GGGNBK_15760).

## Lipoic acid biosynthesis, animals and bacteria, octanoyl-ACP => dihydrolipoyl-H => dihydrolipoyl-E2 (module M00883, complete in this genome)
1. Octanoyl-[acp] <=> [Glycine cleavage system H]-N6-octanoyl-L-lysine. Octanoyl-[acp] + Glycine cleavage system H <=> [Glycine cleavage system H]-N6-octanoyl-L-lysine + Acyl-carrier protein (R12428, EC 2.3.1.181). Catalysed by lipoyl(octanoyl) transferase: lplA (GGGNBK_10540).
2. [Glycine cleavage system H]-N6-octanoyl-L-lysine <=> Dihydrolipoylprotein. [Glycine cleavage system H]-N6-octanoyl-L-lysine + [Fe-S] cluster scaffold protein carrying a [4Fe-4S]2+ cluster + 2 S-Adenosyl-L-methionine + 2 Reduced [2Fe-2S] ferredoxin + 8 H+ <=> Dihydrolipoylprotein + [Fe-S] cluster scaffold protein + 2 Hydrogen sulfide + 4 Fe2+ + 2 L-Methionine + 2 5'-Deoxyadenosine + 2 Oxidized [2Fe-2S] ferredoxin (R12424, EC 2.8.1.8). Catalysed by lipoyl synthase: lipA (GGGNBK_18735).
3. Dihydrolipoylprotein <=> Enzyme N6-(dihydrolipoyl)lysine. Reaction R12432.

## Heme biosynthesis, plants and bacteria, glutamate => heme (module M00121, partly present)
1. L-Glutamate <=> L-Glutamyl-tRNA(Glu). tRNA(Glu) + L-Glutamate + ATP <=> L-Glutamyl-tRNA(Glu) + Diphosphate + AMP (R05578, EC 6.1.1.24). Catalysed by nondiscriminating glutamyl-tRNA synthetase: gltX (GGGNBK_00075).
2. L-Glutamyl-tRNA(Glu) <=> (S)-4-Amino-5-oxopentanoate. Reaction R04109 (hemA), as in step 1 of module M00926.
3. (S)-4-Amino-5-oxopentanoate <=> 5-Aminolevulinate. Reaction R02272 (hemL), as in step 2 of module M00926.
4. 5-Aminolevulinate <=> Porphobilinogen. Reaction R00036 (hemB), as in step 3 of module M00926.
5. Porphobilinogen <=> Hydroxymethylbilane. Reaction R00084 (hemC), as in step 4 of module M00926.
6. Hydroxymethylbilane <=> Uroporphyrinogen III. Reaction R03165 (hemD), as in step 5 of module M00926.
7. Uroporphyrinogen III <=> Coproporphyrinogen III. Reaction R03197 (hemE), as in step 6 of module M00926.
8. Coproporphyrinogen III <=> Protoporphyrinogen IX. Coproporphyrinogen III + 2 S-Adenosyl-L-methionine <=> Protoporphyrinogen IX + 2 CO2 + 2 L-Methionine + 2 5'-Deoxyadenosine (R06895, EC 1.3.98.3). Catalysed by oxygen-independent coproporphyrinogen III oxidase: hemW (GGGNBK_14170), hemN (GGGNBK_20045).
9. Protoporphyrinogen IX <=> Protoporphyrin. Protoporphyrinogen IX + 3 Oxygen <=> Protoporphyrin + 3 Hydrogen peroxide (R03222, EC 1.3.3.4). Catalysed by protoporphyrinogen/coproporphyrinogen III oxidase: hemY.
10. Protoporphyrin <=> Heme. Protoporphyrin + Fe2+ <=> Heme + 2 H+ (R00310, EC 4.98.1.1). Catalysed by protoporphyrin/coproporphyrin ferrochelatase: hemH.

## Tetrahydrofolate biosynthesis, GTP => THF (module M00126, partly present)
1. GTP <=> Formamidopyrimidine nucleoside triphosphate. Reaction R00428 (folE), as in step 1 of module M00988.
2. Formamidopyrimidine nucleoside triphosphate <=> 2,5-Diaminopyrimidine nucleoside triphosphate. Reaction R05046 (folE), as in step 2 of module M00988.
3. 2,5-Diaminopyrimidine nucleoside triphosphate <=> 2,5-Diamino-6-(5'-triphosphoryl-3',4'-trihydroxy-2'-oxopentyl)-amino-4-oxopyrimidine. Reaction R05048 (folE), as in step 3 of module M00988.
4. 2,5-Diamino-6-(5'-triphosphoryl-3',4'-trihydroxy-2'-oxopentyl)-amino-4-oxopyrimidine <=> 7,8-Dihydroneopterin 3'-triphosphate. Reaction R04639 (folE), as in step 4 of module M00988.
5. 7,8-Dihydroneopterin 3'-triphosphate <=> Dihydroneopterin phosphate. Reaction R04638.
6. Dihydroneopterin phosphate <=> 7,8-Dihydroneopterin. Reaction R04621.
- Alternative to steps 5-6: 7,8-Dihydroneopterin 3'-triphosphate <=> 7,8-Dihydroneopterin. 7,8-Dihydroneopterin 3'-triphosphate + 3 H2O <=> 7,8-Dihydroneopterin + 3 Orthophosphate (R04620, EC 3.1.3.1). Catalysed by alkaline phosphatase: phoA (GGGNBK_02495).
7. 7,8-Dihydroneopterin <=> 6-(Hydroxymethyl)-7,8-dihydropterin. 7,8-Dihydroneopterin <=> Glycolaldehyde + 6-(Hydroxymethyl)-7,8-dihydropterin (R03504, EC 4.1.2.25). Catalysed by 7,8-dihydroneopterin aldolase/epimerase/oxygenase: folB (GGGNBK_01945).
8. 6-(Hydroxymethyl)-7,8-dihydropterin <=> 6-Hydroxymethyl-7,8-dihydropterin diphosphate. ATP + 6-(Hydroxymethyl)-7,8-dihydropterin <=> AMP + 6-Hydroxymethyl-7,8-dihydropterin diphosphate (R03503, EC 2.7.6.3). Catalysed by 2-amino-4-hydroxy-6-hydroxymethyldihydropteridine diphosphokinase: folK (GGGNBK_01950).
9. From the product of step 7: 6-(Hydroxymethyl)-7,8-dihydropterin <=> Dihydropteroate. 6-(Hydroxymethyl)-7,8-dihydropterin + 4-Aminobenzoate <=> Dihydropteroate + H2O (R03066, EC 2.5.1.15). Catalysed by dihydropteroate synthase: folP (GGGNBK_01940).
10. From the product of step 8: 6-Hydroxymethyl-7,8-dihydropterin diphosphate <=> Dihydropteroate. 6-Hydroxymethyl-7,8-dihydropterin diphosphate + 4-Aminobenzoate <=> Diphosphate + Dihydropteroate (R03067, EC 2.5.1.15). Catalysed by dihydropteroate synthase: folP.
11. Dihydropteroate <=> Dihydrofolate. Reaction R02237.
12. Dihydrofolate <=> Tetrahydrofolate. Reaction R00936 or R00939.

## De novo purine biosynthesis, PRPP + glutamine => IMP (module M00048, partly present)
1. 5-Phospho-alpha-D-ribose 1-diphosphate + L-Glutamine <=> 5-Phosphoribosylamine. 5-Phosphoribosylamine + Diphosphate + L-Glutamate <=> L-Glutamine + 5-Phospho-alpha-D-ribose 1-diphosphate + H2O (R01072, EC 2.4.2.14). Catalysed by amidophosphoribosyltransferase: purF (GGGNBK_20900).
2. 5-Phosphoribosylamine <=> 5'-Phosphoribosylglycinamide. ATP + 5-Phosphoribosylamine + Glycine <=> ADP + Orthophosphate + 5'-Phosphoribosylglycinamide (R04144, EC 6.3.4.13). Catalysed by phosphoribosylamine---glycine ligase: purD (GGGNBK_20875).
3. 5'-Phosphoribosylglycinamide <=> 5'-Phosphoribosyl-N-formylglycinamide. 10-Formyltetrahydrofolate + 5'-Phosphoribosylglycinamide <=> Tetrahydrofolate + 5'-Phosphoribosyl-N-formylglycinamide (R04325, EC 2.1.2.2). Catalysed by phosphoribosylglycinamide formyltransferase 1: purN (GGGNBK_20890).
4. 5'-Phosphoribosyl-N-formylglycinamide <=> 2-(Formamido)-N1-(5'-phosphoribosyl)acetamidine. ATP + 5'-Phosphoribosyl-N-formylglycinamide + L-Glutamine + H2O <=> ADP + Orthophosphate + 2-(Formamido)-N1-(5'-phosphoribosyl)acetamidine + L-Glutamate (R04463, EC 6.3.5.3). Catalysed by phosphoribosylformylglycinamidine synthase subunit PurS: purS (GGGNBK_20915); phosphoribosylformylglycinamidine synthase subunit PurQ / glutaminase: purQ (GGGNBK_20910); phosphoribosylformylglycinamidine synthase subunit PurL: purL (GGGNBK_20905).
5. 2-(Formamido)-N1-(5'-phosphoribosyl)acetamidine <=> Aminoimidazole ribotide. ATP + 2-(Formamido)-N1-(5'-phosphoribosyl)acetamidine <=> ADP + Orthophosphate + Aminoimidazole ribotide (R04208, EC 6.3.3.1). Catalysed by phosphoribosylformylglycinamidine cyclo-ligase: purM (GGGNBK_20895).
6. Aminoimidazole ribotide <=> 5-Carboxyamino-1-(5-phospho-D-ribosyl)imidazole. ATP + Aminoimidazole ribotide + HCO3- <=> ADP + Orthophosphate + 5-Carboxyamino-1-(5-phospho-D-ribosyl)imidazole (R07404, EC 6.3.4.18). Catalysed by 5-(carboxyamino)imidazole ribonucleotide synthase: purK (GGGNBK_20920).
7. 5-Carboxyamino-1-(5-phospho-D-ribosyl)imidazole <=> 1-(5-Phospho-D-ribosyl)-5-amino-4-imidazolecarboxylate (R07405, EC 5.4.99.18). Catalysed by 5-(carboxyamino)imidazole ribonucleotide mutase: purE (GGGNBK_20925).
8. 1-(5-Phospho-D-ribosyl)-5-amino-4-imidazolecarboxylate <=> 1-(5'-Phosphoribosyl)-5-amino-4-(N-succinocarboxamide)-imidazole. Reaction R04591.
9. 1-(5'-Phosphoribosyl)-5-amino-4-(N-succinocarboxamide)-imidazole <=> 1-(5'-Phosphoribosyl)-5-amino-4-imidazolecarboxamide. Reaction R04559.
10. 1-(5'-Phosphoribosyl)-5-amino-4-imidazolecarboxamide <=> 1-(5'-Phosphoribosyl)-5-formamido-4-imidazolecarboxamide. 10-Formyltetrahydrofolate + 1-(5'-Phosphoribosyl)-5-amino-4-imidazolecarboxamide <=> Tetrahydrofolate + 1-(5'-Phosphoribosyl)-5-formamido-4-imidazolecarboxamide (R04560, EC 2.1.2.3). Catalysed by phosphoribosylaminoimidazolecarboxamide formyltransferase / IMP cyclohydrolase: purH (GGGNBK_20880).
11. 1-(5'-Phosphoribosyl)-5-formamido-4-imidazolecarboxamide <=> IMP. IMP + H2O <=> 1-(5'-Phosphoribosyl)-5-formamido-4-imidazolecarboxamide (R01127, EC 3.5.4.10). Catalysed by phosphoribosylaminoimidazolecarboxamide formyltransferase / IMP cyclohydrolase: purH.

## Pentose phosphate pathway (Pentose phosphate cycle) (module M00004, partly present)
1. beta-D-Glucose 6-phosphate <=> D-Glucono-1,5-lactone 6-phosphate. beta-D-Glucose 6-phosphate + NADP+ <=> D-Glucono-1,5-lactone 6-phosphate + NADPH + H+ (R02736, EC 1.1.1.363, 1.1.1.49). Catalysed by glucose-6-phosphate 1-dehydrogenase: zwf (GGGNBK_17130). Alternatively: beta-D-Glucose 6-phosphate + NAD+ <=> D-Glucono-1,5-lactone 6-phosphate + NADH + H+ (R10907, EC 1.1.1.363). Catalysed by glucose-6-phosphate 1-dehydrogenase: zwf.
2. D-Glucono-1,5-lactone 6-phosphate <=> 6-Phospho-D-gluconate. Reaction R02035.
3. 6-Phospho-D-gluconate <=> D-Ribulose 5-phosphate. 6-Phospho-D-gluconate + NADP+ <=> D-Ribulose 5-phosphate + CO2 + NADPH + H+ (R01528, EC 1.1.1.44). Catalysed by 6-phosphogluconate dehydrogenase: gndA (GGGNBK_17135). Alternatively: 6-Phospho-D-gluconate + NAD+ <=> D-Ribulose 5-phosphate + CO2 + NADH + H+ (R10221, EC 1.1.1.343). Catalysed by 6-phosphogluconate dehydrogenase: gndA.
4. D-Ribulose 5-phosphate <=> D-Xylulose 5-phosphate. Reaction R01529 (rpe), as in step 4 of module M00007.
5. From the product of step 3: D-Ribulose 5-phosphate <=> D-Ribose 5-phosphate. Reaction R01056 (rpiB), as in step 5 of module M00007.
6. D-Ribose 5-phosphate + D-Xylulose 5-phosphate <=> Sedoheptulose 7-phosphate + D-Glyceraldehyde 3-phosphate. Reaction R01641 (tkt), as in step 3 of module M00007.
7. Sedoheptulose 7-phosphate + D-Glyceraldehyde 3-phosphate <=> D-Erythrose 4-phosphate + D-Fructose 6-phosphate. Reaction R08575 (fsa), as in step 2 of module M00007.
8. D-Erythrose 4-phosphate + D-Xylulose 5-phosphate <=> D-Fructose 6-phosphate + D-Glyceraldehyde 3-phosphate. Reaction R01067 (tkt), as in step 1 of module M00007.
9. D-Fructose 6-phosphate <=> alpha-D-Glucose 6-phosphate. Reaction R13199.
10. alpha-D-Glucose 6-phosphate <=> beta-D-Glucose 6-phosphate. Reaction R02739.

## Menaquinone biosynthesis, chorismate (+ polyprenyl-PP) => menaquinol (module M00116, partly present)
1. Chorismate <=> Isochorismate (R01717, EC 5.4.4.2). Catalysed by menaquinone-specific isochorismate synthase: menF (GGGNBK_17815).
2. Isochorismate <=> 2-Succinyl-5-enolpyruvyl-6-hydroxy-3-cyclohexene-1-carboxylate. Isochorismate + 2-Oxoglutarate <=> 2-Succinyl-5-enolpyruvyl-6-hydroxy-3-cyclohexene-1-carboxylate + CO2 (R08165, EC 2.2.1.9). Catalysed by 2-succinyl-5-enolpyruvyl-6-hydroxy-3-cyclohexene-1-carboxylate synthase: menD (GGGNBK_17810).
3. 2-Succinyl-5-enolpyruvyl-6-hydroxy-3-cyclohexene-1-carboxylate <=> (1R,6R)-6-Hydroxy-2-succinylcyclohexa-2,4-diene-1-carboxylate. 2-Succinyl-5-enolpyruvyl-6-hydroxy-3-cyclohexene-1-carboxylate <=> (1R,6R)-6-Hydroxy-2-succinylcyclohexa-2,4-diene-1-carboxylate + Pyruvate (R08166, EC 4.2.99.20). Catalysed by 2-succinyl-6-hydroxy-2,4-cyclohexadiene-1-carboxylate synthase: menH (GGGNBK_17805).
4. (1R,6R)-6-Hydroxy-2-succinylcyclohexa-2,4-diene-1-carboxylate <=> 2-Succinylbenzoate. 2-Succinylbenzoate + H2O <=> (1R,6R)-6-Hydroxy-2-succinylcyclohexa-2,4-diene-1-carboxylate (R04031, EC 4.2.1.113). Catalysed by o-succinylbenzoate synthase: menC (GGGNBK_13995).
5. 2-Succinylbenzoate <=> 2-Succinylbenzoyl-CoA. ATP + 2-Succinylbenzoate + CoA <=> AMP + Diphosphate + 2-Succinylbenzoyl-CoA (R04030, EC 6.2.1.26). Catalysed by o-succinylbenzoate---CoA ligase: GGGNBK_17790.
6. 2-Succinylbenzoyl-CoA <=> 1,4-Dihydroxy-2-naphthoyl-CoA. 2-Succinylbenzoyl-CoA <=> 1,4-Dihydroxy-2-naphthoyl-CoA + H2O (R07263, EC 4.1.3.36). Catalysed by naphthoate synthase: menB (GGGNBK_17800).
7. 1,4-Dihydroxy-2-naphthoyl-CoA <=> 1,4-Dihydroxy-2-naphthoate. Reaction R07262.
8. 1,4-Dihydroxy-2-naphthoate + all-trans-Polyprenyl diphosphate <=> Demethylmenaquinol. all-trans-Polyprenyl diphosphate + 1,4-Dihydroxy-2-naphthoate <=> Demethylmenaquinol + Diphosphate + CO2 (R10757, EC 2.5.1.74). Catalysed by 1,4-dihydroxy-2-naphthoate polyprenyltransferase: menA (GGGNBK_17820).
9. Demethylmenaquinol <=> Menaquinol. Demethylmenaquinol + S-Adenosyl-L-methionine <=> Menaquinol + S-Adenosyl-L-homocysteine (R09736, EC 2.1.1.163). Catalysed by demethylmenaquinone methyltransferase / 2-methoxy-6-polyprenyl-1,4-benzoquinol methylase: ubiE (GGGNBK_09935).

## Lysine biosynthesis, succinyl-DAP pathway, aspartate => lysine (module M00016, partly present)
1. L-Aspartate <=> 4-Phospho-L-aspartate. Reaction R00480.
2. 4-Phospho-L-aspartate <=> L-Aspartate 4-semialdehyde. Reaction R02291 (asd), as in step 2 of module M00527.
3. L-Aspartate 4-semialdehyde <=> (2S,4S)-4-Hydroxy-2,3,4,5-tetrahydrodipicolinate. Reaction R10147 (dapA, hpaI), as in step 3 of module M00527.
4. (2S,4S)-4-Hydroxy-2,3,4,5-tetrahydrodipicolinate <=> 2,3,4,5-Tetrahydrodipicolinate. Reaction R04198 (dapB), as in step 4 of module M00527. Alternatively: Reaction R04199 (dapB), as in step 4 of module M00527.
5. 2,3,4,5-Tetrahydrodipicolinate <=> N-Succinyl-2-L-amino-6-oxoheptanedioate. Reaction R04365.
